Purine metabolism in Escherichia coli (genome 562.46200)
Subsystem of BiGGr 562_46200, a genome-scale metabolic model of Escherichia coli (genome 562.46200). It holds 3 reactions and 2 genes.
The model file names no subsystems; reactions are grouped by the subsystem or pathway that their identifiers have in BiGG, VMH, KEGG or MetaCyc, so a group may be only a fragment of its pathway.

- GTP(4-) -> 3',5'-cyclic GMP(1-) + diphosphate(3-) in the cytosol. guanylate cyclase (EC 4.6.1.1, 4.6.1.2), no gene assigned.
- guanosine 3'-diphosphate 5'-triphosphate(7-) + H2O -> hydron + phosphate + guanosine 3',5'-bis(diphosphate)(6-) in the cytosol. guanosine-5'-triphosphate,3'-diphosphate diphosphatase (EC 3.6.1.11, 3.6.1.40), encoded by AFEMPKIA_04402.
- guanine + H2O + hydron -> ammonium + 7H-xanthine in the cytosol. guanine deaminase (EC 3.5.4.3), encoded by AFEMPKIA_00876.